zeta_proteobacterium_SCGC_AB-604-B04_SEED_model (sandialabs/RetSynth): Reactions with no subsystem (part 2 of 2)
Organism: an organism or community that the file does not name
205 reactions and 75 genes.

97. isotetradecanoyl-CDPdiacylglycerol-serine O-phosphatidyltransferase, EC 2.7.8.8
   CDP-1,2-diisotetradecanoylglycerol + L-Serine → H+ + Diisotetradecanoylphosphatidylserine + CMP  (cytosol_0)
   Genes: kb|g.29782.CDS.91

98. isotetradecanoyl-phosphatidylserine decarboxylase, EC 4.1.1.65
   2 H+ + Diisotetradecanoylphosphatidylserine ⇌ CO2 + Diisotetradecanoylphosphatidylethanolamine  (cytosol_0)
   Genes: kb|g.29782.CDS.39

99. fatty-acid--CoA ligase (octadecenoate), EC 6.2.1.3
   octadecenoate + H+ + ATP + CoA → AMP + Octadecenoyl-CoA + PPi  (cytosol_0)
   Genes: kb|g.29782.CDS.1027

100. anteisopentadecanoyl-lipoteichoic acid synthesis (n=24), linked, N-acetylglucosamine substituted, EC 2.7.8.-
   Anteisopentadecanoyllipoteichoic acid (n=24), linked, unsubstituted + 24 UDP-N-acetylglucosamine ⇌ 24 UDP + Anteisopentadecanoyllipoteichoic acid (n=24), linked, N-acetyl-D-glucosamine  (cytosol_0)
   Genes: kb|g.29782.CDS.880

101. 6-methyl-3-oxo-heptanoyl-ACP:NADP+ oxidoreductase, EC 1.1.1.0
   6-methyl-3-oxo-heptanoyl-ACP + H+ + NADPH ⇌ NADP + 6-methyl-3-hydroxy-heptanoyl-ACP  (cytosol_0)
   Genes: kb|g.29782.CDS.461 or kb|g.29782.CDS.569 or kb|g.29782.CDS.775 or kb|g.29782.CDS.876 or kb|g.29782.CDS.22

102. Phosphatidylserine syntase (n-C18:1), EC 2.7.8.8
   CDP-1,2-dioctadec-11-enoylglycerol + L-Serine → phosphatidylserine dioctadec-11-enoyl + H+ + CMP  (cytosol_0)
   Genes: kb|g.29782.CDS.91

103. Phosphatidylserine decarboxylase (n-C18:1), EC 4.1.1.65
   phosphatidylserine dioctadec-11-enoyl + 2 H+ ⇌ CO2 + phosphatidylethanolamine dioctadec-11-enoyl  (cytosol_0)
   Genes: kb|g.29782.CDS.39

104. Phosphatidylserine syntase (n-C16:1), EC 2.7.8.8
   L-Serine + CDP-1,2-dihexadec-9-enoylglycerol → H+ + phosphatidylserine dihexadec-9-enoyl + CMP  (cytosol_0)
   Genes: kb|g.29782.CDS.91

105. Phosphatidylserine decarboxylase (n-C16:1), EC 4.1.1.65
   2 H+ + phosphatidylserine dihexadec-9-enoyl ⇌ CO2 + phosphatidylethanolamine dihexadec-9enoyl  (cytosol_0)
   Genes: kb|g.29782.CDS.39

106. isohexadecanoyl-CDPdiacylglycerol-serine O-phosphatidyltransferase, EC 2.7.8.8
   CDP-1,2-diisohexadecanoylglycerol + L-Serine → H+ + Diisohexadecanoylphosphatidylserine + CMP  (cytosol_0)
   Genes: kb|g.29782.CDS.91

107. isohexadecanoyl-phosphatidylserine decarboxylase, EC 4.1.1.65
   2 H+ + Diisohexadecanoylphosphatidylserine ⇌ Diisohexadecanoylphosphatidylethanolamine + CO2  (cytosol_0)
   Genes: kb|g.29782.CDS.39

108. biotin-carboxyl-carrier-protein:carbon-dioxide ligase (ADP-forming), EC 6.3.4.14
   ATP + Holo-[carboxylase] + H2CO3 ⇌ H+ + Phosphate + Carboxybiotin-carboxyl-carrier protein + ADP  (cytosol_0)
   Genes: kb|g.29782.CDS.87 and kb|g.29782.CDS.790 and unknown genes

109. isopentadecanoyl-lipoteichoic acid synthesis (n=24), linked, N-acetylglucosamine substituted, EC 2.7.8.-
   Isopentadecanoyllipoteichoic acid (n=24), linked, unsubstituted + 24 UDP-N-acetylglucosamine ⇌ Isopentadecanoyllipoteichoic acid (n=24), linked, N-acetyl-D-glucosamine + 24 UDP  (cytosol_0)
   Genes: kb|g.29782.CDS.880

110. Ferrocytochrome-c:oxygen oxidoreductase, EC 1.9.3.1
   4 H+ + 4 Cytochrome c2+ + O2 ⇌ 2 H2O + 4 Cytochrome c3+  (cytosol_0)
   Genes: kb|g.29782.CDS.841 or kb|g.29782.CDS.964

111. rxn04132
   H2O + 5-Hydroxyisourate → CO2 + (R)-Allantoin  (cytosol_0)
   Genes: unknown gene

112. rxn04133
   H2O + 5-Hydroxyisourate → Allantoin + CO2  (cytosol_0)
   Genes: unknown gene

113. Lysophospholipase L2 (2-acylglycerophosphoethanolamine, n-C18:0), EC 3.1.1.5
   ocdca + H+ + Glycerophosphoethanolamine → 2-Acyl-sn-glycero-3-phosphoethanolamine (n-C18:0) + H2O  (cytosol_0)
   Genes: unknown gene

114. Phospholipase A1 (phosphatidylethanolamine, n-C18:0) (periplasm), EC 3.1.1.32
   ocdca + H+ + 2-Acyl-sn-glycero-3-phosphoethanolamine (n-C18:0) → phosphatidylethanolamine dioctadecanoyl + H2O  (cytosol_0)
   Genes: unknown gene

115. 2-octaprenyl-6-methoxyphenol hydroxylase
   2-Octaprenyl-6-methoxyphenol + O2 → H2O + 2-Octaprenyl-6-methoxy-1,4-benzoquinone  (cytosol_0)
   Genes: unknown gene

116. Lysophospholipase L1 (2-acylglycerophosphoglycerol, n-C18:0) (periplasm), EC 3.1.1.5
   ocdca + H+ + Glycerophosphoglycerol → H2O + 1-Acyl-sn-glycero-3-phosphoglycerol octadecanoyl  (cytosol_0)
   Genes: unknown gene

117. Phospholipase A2 (phosphatidylglycerol, n-C18:0) (periplasm), EC 3.1.1.4
   ocdca + H+ + 1-Acyl-sn-glycero-3-phosphoglycerol octadecanoyl → H2O + Phosphatidylglycerol dioctadecanoyl  (cytosol_0)
   Genes: unknown gene

118. stearoyl-cardiolipin synthase
   2 Phosphatidylglycerol dioctadecanoyl → Stearoylcardiolipin (B. subtilis) + Glycerol  (cytosol_0)
   Genes: unknown gene

119. Fatty acid oxidation (n-C16:1)
   6 H+ + AMP + 6 FADH2 + 8 Acetyl-CoA + 7 NADH + PPi → ATP + 7 NAD + 6 FAD + 7 H2O + hexadecenoate + 8 CoA  (cytosol_0)
   Genes: unknown gene

120. fatty-acid--CoA ligase (hexadecenoate), peroxisomal, EC 6.2.1.3
   H+ + ATP + hexadecenoate + CoA → Hexadecenoyl-CoA + AMP + PPi  (cytosol_0)
   Genes: kb|g.29782.CDS.1027

121. fatty-acyl-ACP hydrolase, EC 3.1.2.14
   ACP + H+ + hexadecenoate → Hexadecenoyl-ACP + H2O  (cytosol_0)
   Genes: unknown gene

122. (3R)-3-Hydroxypalmitoyl-[acyl-carrier-protein] hydro-lyase
   Hexadecenoyl-ACP + H2O → R-3-hydroxypalmitoyl-acyl-carrierprotein-  (cytosol_0)
   Genes: unknown gene

123. adenosine kinase
   AMP + GDP → Adenosine + GTP  (cytosol_0)
   Genes: unknown gene

124. Maltodextrin glucosidase (dextrin)
   5 H2O + Dextrin → 6 D-Glucose  (cytosol_0)
   Genes: unknown gene

125. Maltodextrin phosphorylase (maltoheptaose)
   H+ + Phosphate + Maltoheptaose → Glucose-1-phosphate + Maltohexaose  (cytosol_0)
   Genes: unknown gene

126. cpd00155 phosphorylase, EC 2.4.1.1
   H+ + Phosphate + Glycogen ⇌ Glucose-1-phosphate + glycogen(n-1)  (cytosol_0)
   Genes: kb|g.29782.CDS.207

127. glycogen synthase (ADPGlc), EC 2.4.1.21
   ADPglucose + glycogen(n-1) ⇌ ADP + Glycogen  (cytosol_0)
   Genes: kb|g.29782.CDS.934

128. Maltodextrin phosphorylase (maltohexaose)
   H+ + Phosphate + Maltohexaose → Glucose-1-phosphate + Maltopentaose  (cytosol_0)
   Genes: unknown gene

129. Maltodextrin phosphorylase (maltopentaose)
   H+ + Phosphate + Maltopentaose → Glucose-1-phosphate + Maltotetraose  (cytosol_0)
   Genes: unknown gene

130. iron (III) dicitrate transport via ABC system
   fe3 [extracellular_0] + 2 Citrate [extracellular_0] + ATP [cytosol_0] + H2O [cytosol_0] → fe3 [cytosol_0] + H+ [cytosol_0] + 2 Citrate [cytosol_0] + Phosphate [cytosol_0] + ADP [cytosol_0]
   Genes: unknown gene

131. citrate hydro-lyase, EC 4.2.1.3
   Citrate ⇌ Isocitrate  (cytosol_0)
   Genes: unknown genes and kb|g.29782.CDS.875

132. alpha-D-Glucose-1-phosphate:alpha-D-glucose-1-phosphate, EC 2.4.1.139
   2 H+ + Maltose + 2 Phosphate → H2O + 2 Glucose-1-phosphate  (cytosol_0)
   Genes: unknown gene

133. LPS heptose kinase I (LPS core synthesis), EC 2.7.-.-
   ATP + heptosyl-heptosyl-kdo2-lipidA → ADP + phospho-heptosyl-heptosyl-kdo2-lipidA  (cytosol_0)
   Genes: unknown gene

134. heptosyltransferase III (LPS core synthesis), EC 2.4.1.-
   ADP-L-glycero-D-manno-heptose + phospho-heptosyl-heptosyl-kdo2-lipidA → heptosyl-phospho-heptosyl-heptosyl-kdo2-lipidA + ADP  (cytosol_0)
   Genes: unknown gene

135. LPS heptose kinase II (LPS core synthesis)
   ATP + heptosyl-phospho-heptosyl-heptosyl-kdo2-lipidA → phospho-heptosyl-phospho-heptosyl-heptosyl-kdo2-lipidA + ADP  (cytosol_0)
   Genes: unknown gene

136. 3-deoxy-D-manno-octulosonic acid transferase III (LPS core biosynthesis)
   phospho-heptosyl-phospho-heptosyl-heptosyl-kdo2-lipidA + CMP-KDO → kdo-phospho-heptosyl-phospho-heptosyl-heptosyl-kdo2-lipidA + CMP  (cytosol_0)
   Genes: unknown gene

137. rhamnosyltransferase I (LPS core biosynthesis)
   kdo-phospho-heptosyl-phospho-heptosyl-heptosyl-kdo2-lipidA + dTDP-rhamnose → inner core oligosaccharide lipid A + dTDP  (cytosol_0)
   Genes: unknown gene

138. glucosyltransferase I (LPS core synthesis), EC 2.4.1.-
   inner core oligosaccharide lipid A + UDP-glucose → glucosyl-inner core oligosaccharide lipid A + UDP  (cytosol_0)
   Genes: unknown gene

139. galactosyltransferase I (LPS core synthesis), EC 2.4.1.-
   glucosyl-inner core oligosaccharide lipid A + UDP-glucose → UDP + galactosyl-glucosyl-inner core oligosaccharide lipid A  (cytosol_0)
   Genes: unknown gene

140. glucosyltransferase II (LPS core synthesis), EC 2.4.1.-
   UDP-glucose + galactosyl-glucosyl-inner core oligosaccharide lipid A → UDP + glucosyl-galactosyl-glucosyl-inner core oligosaccharide lipid A  (cytosol_0)
   Genes: unknown gene

141. glucosyltransferase III (LPS core synthesis), EC 2.4.1.-
   UDP-glucose + glucosyl-galactosyl-glucosyl-inner core oligosaccharide lipid A → UDP + glucosyl-glucosyl-galactosyl-glucosyl-inner core oligosaccharide lipid A  (cytosol_0)
   Genes: unknown gene

142. heptosyltransferase IV (LPS core synthesis), EC 2.4.1.56
   ADP-L-glycero-D-manno-heptose + glucosyl-glucosyl-galactosyl-glucosyl-inner core oligosaccharide lipid A → core oligosaccharide lipid A + ADP  (cytosol_0)
   Genes: unknown gene

143. Nucleoside triphosphate tripolyhydrolase, EC 3.1.5.1
   H+ + Triphosphate + Guanosine → H2O + GTP  (cytosol_0)
   Genes: unknown gene

144. EX H
   H+ ⇌ H_b  (extracellular_0)

145. 10-methyl-3-oxo-dodecanoyl-ACP:NADP+ oxidoreductase, EC 1.1.1.0
   H+ + 10-methyl-3-oxo-dodecanoyl-ACP + NADPH ⇌ 10-methyl-3-hydroxy-dodecanoyl-ACP + NADP  (cytosol_0)
   Genes: kb|g.29782.CDS.461 or kb|g.29782.CDS.569 or kb|g.29782.CDS.775 or kb|g.29782.CDS.876 or kb|g.29782.CDS.22

146. 10-methyl-3-hydroxy-dodecanoyl-ACP hydro-lyase, EC 4.2.1.0
   10-methyl-3-hydroxy-dodecanoyl-ACP → H2O + 10-methyl-trans-dodec-2-enoyl-ACP  (cytosol_0)
   Genes: unknown gene

147. 10-methyl-trans-dodec-2-enoyl-ACP:NADP+ oxidoreductase (A-specific), EC 1.3.1.0
   H+ + 10-methyl-trans-dodec-2-enoyl-ACP + NADPH → 10-methyl-dodecanoyl-ACP + NADP  (cytosol_0)
   Genes: unknown gene

148. 10-methyl-dodecanoyl-ACP:malonyl-[acyl-carrier-protein] C-acyltransferase (decarboxylating), EC 2.3.1.0
   10-methyl-dodecanoyl-ACP + H+ + Malonyl-acyl-carrierprotein- → ACP + CO2 + 12-methyl-3-oxo-tetra-decanoyl-ACP  (cytosol_0)
   Genes: unknown gene

149. 3-methylbutanoyl-CoA:[acyl-carrier-protein] transferase, EC 2.3.1.0
   ACP + Isovaleryl-CoA → isovaleryl-ACP + CoA  (cytosol_0)
   Genes: unknown gene

150. 3-methylbutanoyl-ACP:malonyl-[acyl-carrier-protein] C-acyltransferase (decarboxylating), EC 2.3.1.0
   H+ + isovaleryl-ACP + Malonyl-acyl-carrierprotein- → 5-methyl-3-oxo-hexanoyl-ACP + ACP + CO2  (cytosol_0)
   Genes: unknown gene

151. C180SN
   Octadecanoyl-ACP + 16 NADP + 7 ACP + 8 H2O + 7 CO2 → 23 H+ + Acetoacetyl-ACP + 16 NADPH + 7 Malonyl-acyl-carrierprotein-  (cytosol_0)
   Genes: unknown gene

152. 13-methyl-tetra-decanoyl-ACP:malonyl-[acyl-carrier-protein] C-acyltransferase (decarboxylating), EC 2.3.1.0
   13-methyl-tetra-decanoyl-ACP + H+ + Malonyl-acyl-carrierprotein- → 15-methyl-3-oxo-hexa-decanoyl-ACP + ACP + CO2  (cytosol_0)
   Genes: unknown gene

153. 2-methylbutanoyl-CoA:[acyl-carrier-protein] transferase, EC 2.3.1.0
   ACP + 2-Methylbutyryl-CoA → 2-methylbutyryl-ACP + CoA  (cytosol_0)
   Genes: unknown gene

154. 4-methyl-3-oxo-hexanoyl-ACP:malonyl-[acyl-carrier-protein] C-acyltransferase (decarboxylating), EC 2.3.1.0
   H+ + 2-methylbutyryl-ACP + Malonyl-acyl-carrierprotein- → 4-methyl-3-oxo-hexanoyl-ACP + ACP + CO2  (cytosol_0)
   Genes: unknown gene

155. 4-methyl-3-oxo-hexanoyl-ACP:NADP+ oxidoreductase, EC 1.1.1.0
   4-methyl-3-oxo-hexanoyl-ACP + H+ + NADPH ⇌ NADP + 4-methyl-3-hydroxy-hexanoyl-ACP  (cytosol_0)
   Genes: kb|g.29782.CDS.461 or kb|g.29782.CDS.569 or kb|g.29782.CDS.775 or kb|g.29782.CDS.876 or kb|g.29782.CDS.22

156. 4-methyl-3-hydroxy-hexanoyl-ACP hydro-lyase, EC 4.2.1.0
   4-methyl-3-hydroxy-hexanoyl-ACP → H2O + 4-methyl-trans-hex-2-enoyl-ACP  (cytosol_0)
   Genes: unknown gene

157. 4-methyl-trans-hex-2-enoyl-ACP:NAD+ oxidoreductase (A-specific), EC 1.3.1.0
   H+ + 4-methyl-trans-hex-2-enoyl-ACP + NADH → NAD + 4-methyl-hexanoyl-ACP  (cytosol_0)
   Genes: unknown gene

158. 4-methyl-hexanoyl-ACP:malonyl-[acyl-carrier-protein] C-acyltransferase (decarboxylating), EC 2.3.1.0
   H+ + Malonyl-acyl-carrierprotein- + 4-methyl-hexanoyl-ACP → ACP + CO2 + 6-methyl-3-oxo-octanoyl-ACP  (cytosol_0)
   Genes: unknown gene

159. 6-methyl-3-oxo-octanoyl-ACP:NADP+ oxidoreductase, EC 1.1.1.0
   H+ + 6-methyl-3-oxo-octanoyl-ACP + NADPH ⇌ 6-methyl-3-hydroxy-octanoyl-ACP + NADP  (cytosol_0)
   Genes: kb|g.29782.CDS.461 or kb|g.29782.CDS.569 or kb|g.29782.CDS.775 or kb|g.29782.CDS.876 or kb|g.29782.CDS.22

160. 6-methyl-3-hydroxy-octanoyl-ACP hydro-lyase, EC 4.2.1.0
   6-methyl-3-hydroxy-octanoyl-ACP → H2O + 6-methyl-trans-oct-2-enoyl-ACP  (cytosol_0)
   Genes: unknown gene

161. 6-methyl-trans-oct-2-enoyl-ACP:NADP+ oxidoreductase (A-specific), EC 1.3.1.0
   H+ + 6-methyl-trans-oct-2-enoyl-ACP + NADPH → NADP + 6-methyl-octanoyl-ACP  (cytosol_0)
   Genes: unknown gene

162. 6-methyl-octanoyl-ACP:malonyl-[acyl-carrier-protein] C-acyltransferase (decarboxylating), EC 2.3.1.0
   H+ + 6-methyl-octanoyl-ACP + Malonyl-acyl-carrierprotein- → ACP + CO2 + 8-methyl-3-oxo-decanoyl-ACP  (cytosol_0)
   Genes: unknown gene

163. 8-methyl-3-oxo-decanoyl-ACP:NADP+ oxidoreductase, EC 1.1.1.0
   H+ + 8-methyl-3-oxo-decanoyl-ACP + NADPH ⇌ NADP + 8-methyl-3-hydroxy-decanoyl-ACP  (cytosol_0)
   Genes: kb|g.29782.CDS.461 or kb|g.29782.CDS.569 or kb|g.29782.CDS.775 or kb|g.29782.CDS.876 or kb|g.29782.CDS.22

164. 8-methyl-3-hydroxy-decanoyl-ACP hydro-lyase, EC 4.2.1.0
   8-methyl-3-hydroxy-decanoyl-ACP → 8-methyl-trans-dec-2-enoyl-ACP + H2O  (cytosol_0)
   Genes: unknown gene

165. 8-methyl-trans-dec-2-enoyl-ACP:NAD+ oxidoreductase (A-specific), EC 1.3.1.0
   8-methyl-trans-dec-2-enoyl-ACP + H+ + NADH → 8-methyl-decanoyl-ACP + NAD  (cytosol_0)
   Genes: unknown gene

166. 8-methyl-decanoyl-ACP:malonyl-[acyl-carrier-protein] C-acyltransferase (decarboxylating), EC 2.3.1.0
   8-methyl-decanoyl-ACP + H+ + Malonyl-acyl-carrierprotein- → ACP + CO2 + 10-methyl-3-oxo-dodecanoyl-ACP  (cytosol_0)
   Genes: unknown gene

167. 15-methyl-3-oxo-hexa-decanoyl-ACP:NADP+ oxidoreductase, EC 1.1.1.0
   15-methyl-3-oxo-hexa-decanoyl-ACP + H+ + NADPH ⇌ NADP + 15-methyl-3-hydroxy-hexa-decanoyl-ACP  (cytosol_0)
   Genes: kb|g.29782.CDS.461 or kb|g.29782.CDS.569 or kb|g.29782.CDS.775 or kb|g.29782.CDS.876 or kb|g.29782.CDS.22

168. 15-methyl-3-hydroxy-hexa-decanoyl-ACP hydro-lyase, EC 4.2.1.0
   15-methyl-3-hydroxy-hexa-decanoyl-ACP → H2O + 15-methyl-trans-hexa-dec-2-enoyl-ACP  (cytosol_0)
   Genes: unknown gene

169. 15-methyl-trans-hexa-dec-2-enoyl-ACP:NADP+ oxidoreductase (A-specific), EC 1.3.1.0
   H+ + 15-methyl-trans-hexa-dec-2-enoyl-ACP + NADPH → NADP + 15-methyl-hexa-decanoyl-ACP  (cytosol_0)
   Genes: unknown gene

170. 15-methyl-hexa-decanoyl-ACP:[acyl-carrier-protein] transferase, EC 2.3.1.0
   15-methyl-hexa-decanoyl-ACP + CoA → ACP + fa11coa  (cytosol_0)
   Genes: unknown gene

171. 12-methyl-tetra-decanoyl-ACP:malonyl-[acyl-carrier-protein] C-acyltransferase (decarboxylating), EC 2.3.1.0
   12-methyl-tetra-decanoyl-ACP + H+ + Malonyl-acyl-carrierprotein- → ACP + CO2 + 14-methyl-3-oxo-hexa-decanoyl-ACP  (cytosol_0)
   Genes: unknown gene

172. 14-methyl-3-oxo-hexa-decanoyl-ACP:NADP+ oxidoreductase, EC 1.1.1.0
   H+ + 14-methyl-3-oxo-hexa-decanoyl-ACP + NADPH ⇌ 14-methyl-3-hydroxy-hexa-decanoyl-ACP + NADP  (cytosol_0)
   Genes: kb|g.29782.CDS.461 or kb|g.29782.CDS.569 or kb|g.29782.CDS.775 or kb|g.29782.CDS.876 or kb|g.29782.CDS.22

173. 14-methyl-3-hydroxy-hexa-decanoyl-ACP hydro-lyase, EC 4.2.1.0
   14-methyl-3-hydroxy-hexa-decanoyl-ACP → 14-methyl-trans-hexa-dec-2-enoyl-ACP + H2O  (cytosol_0)
   Genes: unknown gene

174. 14-methyl-trans-hexa-dec-2-enoyl-ACP:NAD+ oxidoreductase (A-specific), EC 1.3.1.0
   14-methyl-trans-hexa-dec-2-enoyl-ACP + H+ + NADH → 14-methyl-hexa-decanoyl-ACP + NAD  (cytosol_0)
   Genes: unknown gene

175. 14-methyl-hexa-decanoyl-ACP:[acyl-carrier-protein] transferase, EC 2.3.1.0
   14-methyl-hexa-decanoyl-ACP + CoA → fa12coa + ACP  (cytosol_0)
   Genes: unknown gene

176. 9-methyl-decanoyl-ACP:malonyl-[acyl-carrier-protein] C-acyltransferase (decarboxylating), EC 2.3.1.0
   9-methyl-decanoyl-ACP + H+ + Malonyl-acyl-carrierprotein- → ACP + CO2 + 11-methyl-3-oxo-dodecanoyl-ACP  (cytosol_0)
   Genes: unknown gene

177. 11-methyl-3-oxo-dodecanoyl-ACP:NADP+ oxidoreductase, EC 1.1.1.0
   H+ + 11-methyl-3-oxo-dodecanoyl-ACP + NADPH ⇌ 11-methyl-3-hydroxy-dodecanoyl-ACP + NADP  (cytosol_0)
   Genes: kb|g.29782.CDS.461 or kb|g.29782.CDS.569 or kb|g.29782.CDS.775 or kb|g.29782.CDS.876 or kb|g.29782.CDS.22

178. 11-methyl-3-hydroxy-dodecanoyl-ACP hydro-lyase, EC 4.2.1.0
   11-methyl-3-hydroxy-dodecanoyl-ACP → H2O + 11-methyl-trans-dodec-2-enoyl-ACP  (cytosol_0)
   Genes: unknown gene

179. 11-methyl-trans-dodec-2-enoyl-ACP:NADP+ oxidoreductase (A-specific), EC 1.3.1.0
   H+ + 11-methyl-trans-dodec-2-enoyl-ACP + NADPH → NADP + 11-methyl-dodecanoyl-ACP  (cytosol_0)
   Genes: unknown gene

180. 11-methyl-dodecanoyl-ACP:malonyl-[acyl-carrier-protein] C-acyltransferase (decarboxylating), EC 2.3.1.0
   H+ + Malonyl-acyl-carrierprotein- + 11-methyl-dodecanoyl-ACP → 13-methyl-3-oxo-tetra-decanoyl-ACP + ACP + CO2  (cytosol_0)
   Genes: unknown gene

181. 13-methyl-3-oxo-tetra-decanoyl-ACP:NADP+ oxidoreductase, EC 1.1.1.0
   13-methyl-3-oxo-tetra-decanoyl-ACP + H+ + NADPH ⇌ NADP + 13-methyl-3-hydroxy-tetra-decanoyl-ACP  (cytosol_0)
   Genes: kb|g.29782.CDS.461 or kb|g.29782.CDS.569 or kb|g.29782.CDS.775 or kb|g.29782.CDS.876 or kb|g.29782.CDS.22

182. 13-methyl-3-hydroxy-tetra-decanoyl-ACP hydro-lyase, EC 4.2.1.0
   13-methyl-3-hydroxy-tetra-decanoyl-ACP → H2O + 13-methyl-trans-tetra-dec-2-enoyl-ACP  (cytosol_0)
   Genes: unknown gene

183. 13-methyl-trans-tetra-dec-2-enoyl-ACP:NAD+ oxidoreductase (A-specific), EC 1.3.1.0
   H+ + NADH + 13-methyl-trans-tetra-dec-2-enoyl-ACP → 13-methyl-tetra-decanoyl-ACP + NAD  (cytosol_0)
   Genes: unknown gene

184. 5-methyl-hexanoyl-ACP:malonyl-[acyl-carrier-protein] C-acyltransferase (decarboxylating), EC 2.3.1.0
   H+ + 5-methyl-hexanoyl-ACP + Malonyl-acyl-carrierprotein- → ACP + CO2 + 7-methyl-3-oxo-octanoyl-ACP  (cytosol_0)
   Genes: unknown gene

185. 7-methyl-3-oxo-octanoyl-ACP:NADP+ oxidoreductase, EC 1.1.1.0
   H+ + 7-methyl-3-oxo-octanoyl-ACP + NADPH ⇌ NADP + 7-methyl-3-hydroxy-octanoyl-ACP  (cytosol_0)
   Genes: kb|g.29782.CDS.461 or kb|g.29782.CDS.569 or kb|g.29782.CDS.775 or kb|g.29782.CDS.876 or kb|g.29782.CDS.22

186. 7-methyl-3-hydroxy-octanoyl-ACP hydro-lyase, EC 4.2.1.0
   7-methyl-3-hydroxy-octanoyl-ACP → 7-methyl-trans-oct-2-enoyl-ACP + H2O  (cytosol_0)
   Genes: unknown gene

187. 7-methyl-trans-oct-2-enoyl-ACP:NAD+ oxidoreductase (A-specific), EC 1.3.1.0
   7-methyl-trans-oct-2-enoyl-ACP + H+ + NADH → NAD + 7-methyl-octanoyl-ACP  (cytosol_0)
   Genes: unknown gene

188. 7-methyl-octanoyl-ACP:malonyl-[acyl-carrier-protein] C-acyltransferase (decarboxylating), EC 2.3.1.0
   H+ + Malonyl-acyl-carrierprotein- + 7-methyl-octanoyl-ACP → 9-methyl-3-oxo-decanoyl-ACP + ACP + CO2  (cytosol_0)
   Genes: unknown gene

189. 9-methyl-3-oxo-decanoyl-ACP:NADP+ oxidoreductase, EC 1.1.1.0
   9-methyl-3-oxo-decanoyl-ACP + H+ + NADPH ⇌ NADP + 9-methyl-3-hydroxy-decanoyl-ACP  (cytosol_0)
   Genes: kb|g.29782.CDS.461 or kb|g.29782.CDS.569 or kb|g.29782.CDS.775 or kb|g.29782.CDS.876 or kb|g.29782.CDS.22

190. 9-methyl-3-hydroxy-decanoyl-ACP hydro-lyase, EC 4.2.1.0
   9-methyl-3-hydroxy-decanoyl-ACP → H2O + 9-methyl-trans-dec-2-enoyl-ACP  (cytosol_0)
   Genes: unknown gene

191. 9-methyl-trans-dec-2-enoyl-ACP:NADP+ oxidoreductase (A-specific), EC 1.3.1.0
   H+ + 9-methyl-trans-dec-2-enoyl-ACP + NADPH → 9-methyl-decanoyl-ACP + NADP  (cytosol_0)
   Genes: unknown gene

192. 5-methyl-3-oxo-hexanoyl-ACP:NADP+ oxidoreductase, EC 1.1.1.0
   5-methyl-3-oxo-hexanoyl-ACP + H+ + NADPH ⇌ NADP + 5-methyl-3-hydroxy-hexanoyl-ACP  (cytosol_0)
   Genes: kb|g.29782.CDS.461 or kb|g.29782.CDS.569 or kb|g.29782.CDS.775 or kb|g.29782.CDS.876 or kb|g.29782.CDS.22

193. 5-methyl-3-hydroxy-hexanoyl-ACP hydro-lyase, EC 4.2.1.0
   5-methyl-3-hydroxy-hexanoyl-ACP → H2O + 5-methyl-trans-hex-2-enoyl-ACP  (cytosol_0)
   Genes: unknown gene

194. 5-methyl-trans-hex-2-enoyl-ACP:NAD+ oxidoreductase (A-specific), EC 1.3.1.0
   H+ + NADH + 5-methyl-trans-hex-2-enoyl-ACP → 5-methyl-hexanoyl-ACP + NAD  (cytosol_0)
   Genes: unknown gene

195. 12-methyl-3-oxo-tetra-decanoyl-ACP:NADP+ oxidoreductase, EC 1.1.1.0
   H+ + 12-methyl-3-oxo-tetra-decanoyl-ACP + NADPH ⇌ 12-methyl-3-hydroxy-tetra-decanoyl-ACP + NADP  (cytosol_0)
   Genes: kb|g.29782.CDS.461 or kb|g.29782.CDS.569 or kb|g.29782.CDS.775 or kb|g.29782.CDS.876 or kb|g.29782.CDS.22

196. 12-methyl-3-hydroxy-tetra-decanoyl-ACP hydro-lyase, EC 4.2.1.0
   12-methyl-3-hydroxy-tetra-decanoyl-ACP → H2O + 12-methyl-trans-tetra-dec-2-enoyl-ACP  (cytosol_0)
   Genes: unknown gene

197. 12-methyl-trans-tetra-dec-2-enoyl-ACP:NAD+ oxidoreductase (A-specific), EC 1.3.1.0
   H+ + NADH + 12-methyl-trans-tetra-dec-2-enoyl-ACP → 12-methyl-tetra-decanoyl-ACP + NAD  (cytosol_0)
   Genes: unknown gene

198. S-adenosylmethione:2-demethylmenaquinone methyltransferase
   2-Demethylmenaquinone 8 + S-Adenosyl-L-methionine → H+ + S-Adenosyl-homocysteine + Menaquinone 8  (cytosol_0)
   Genes: kb|g.29782.CDS.1055

199. S-adenosylmethione:2-demthylmenaquinone methyltransferase (menaquinone 7)
   H+ + S-Adenosyl-homocysteine + Menaquinone 7 → S-Adenosyl-L-methionine + 2dmmq7  (cytosol_0)
   Genes: unknown gene

200. DHNAOT7
   CO2 + NADH + PPi + 2dmmq7 → 1-4-Dihydroxy-2-naphthoate + all-trans-Heptaprenyl diphosphate + NAD  (cytosol_0)
   Genes: unknown gene

201. O-Succinylbenzoyl-CoA 1,4-dihydroxy-2-naphthoate-lyase, EC 4.1.3.36
   1-4-Dihydroxy-2-naphthoate + CoA → Succinylbenzoyl-CoA  (cytosol_0)
   Genes: unknown gene

202. rxn12008, EC 2.5.1.-
   Isopentenyldiphosphate + all-trans-Heptaprenyl diphosphate → Farnesylfarnesylgeraniol + PPi  (cytosol_0)
   Genes: unknown gene

203. (E)-octaprenyl-diphosphate:isopentenyl-diphosphate, EC 2.5.1.11
   Isopentenyldiphosphate + Farnesylfarnesylgeraniol → PPi + Solanesyl diphosphate  (cytosol_0)
   Genes: unknown gene

204. (E)-nonaprenyl-diphosphate:isopentenyl-diphosphatenonaprenyltranstransferase, EC 2.5.1.-
   Isopentenyldiphosphate + Solanesyl diphosphate → all trans Decaprenyl diphosphate + PPi  (cytosol_0)
   Genes: unknown gene

205. di-trans,poly-cis-decaprenyl-diphosphate:isopentenyl-diphosphate, EC 2.5.1.31
   Isopentenyldiphosphate + all trans Decaprenyl diphosphate → Bactoprenyl diphosphate + PPi  (cytosol_0)
   Genes: unknown gene